One subsystem of BF_SR (itsamit/BovineGut), a genome-scale metabolic model of an organism or community that the file does not name: 28 reactions and 31 genes.
The model file names no subsystems; reactions are grouped by the subsystem or pathway that their identifiers have in BiGG, VMH, KEGG or MetaCyc, so a group may be only a fragment of its pathway.

1. 5-Amino-2-oxopentanoate:2-oxoglutarate aminotransferase, EC 2.6.1.9
   2-Oxoglutarate + L-histidinol-phosphate ⇌ imidazole acetol-phosphate + L-Glutamate  (c0sr)
   Genes: (fig|6666666.1104745.peg.2516) and unknown gene

2. N-Formimino-L-glutamate formiminohydrolase, EC 3.5.3.8
   L-Glutamate + Formamide → N-Formimino-L-glutamate + H2O  (c0sr)
   Genes: fig|6666666.1104745.peg.1618

3. 5-Formiminotetrahydrofolate:L-glutamate N-formiminotransferase, EC 2.1.2.5
   5-Formiminotetrahydrofolate + L-Glutamate ⇌ Tetrahydrofolate + N-Formimino-L-glutamate  (c0sr)
   Genes: fig|6666666.1104745.peg.2441

4. 1 5 phospho D ribosyl ATP diphosphate phospho alpha D ribosyl transferase, EC 2.4.2.17
   ATP + PRPP → Phosphoribosyl-ATP + PPi + H+  (c0sr)
   Genes: unknown gene and (fig|6666666.1104745.peg.2520)

5. Phosphoribosyl-ATP pyrophosphohydrolase, EC 3.6.1.31
   H2O + Phosphoribosyl-ATP → PPi + 2 H+ + Phosphoribosyl-AMP  (c0sr)
   Genes: (fig|6666666.1104745.peg.387) and (fig|6666666.1104745.peg.387)

6. 1-(5-phospho-D-ribosyl)-AMP 1,6-hydrolase, EC 3.5.4.19
   Phosphoribosyl-AMP + H2O ⇌ phosphoribosylformiminoaicar-phosphate  (c0sr)
   Genes: (fig|6666666.1104745.peg.387) and (fig|6666666.1104745.peg.387)

7. N 5 Phospho D ribosylformimino 5 amino 1 5 phospho D ribosyl 4 imidazolecarboxamide ketol isomerase, EC 5.3.1.16
   H+ + phosphoribosylformiminoaicar-phosphate ⇌ phosphoribulosylformimino-AICAR-phosphate  (c0sr)
   Genes: fig|6666666.1104745.peg.2513

8. Imidazole-glycerol-3-phosphate synthase, EC 2.4.2.-, 4.1.3.-, 4.3.2.10
   L-Glutamine + phosphoribulosylformimino-AICAR-phosphate → D-erythro-imidazol-glycerol-phosphate + AICAR + L-Glutamate + 2 H+  (c0sr)
   Genes: unknown gene and (fig|6666666.1104745.peg.388)

9. D-erythro-1-(Imidazol-4-yl)glycerol 3-phosphate hydro-lyase, EC 4.2.1.19
   D-erythro-imidazol-glycerol-phosphate → H2O + imidazole acetol-phosphate  (c0sr)
   Genes: fig|6666666.1104745.peg.2515 or fig|6666666.1104745.peg.1330

10. L-Histidinol-phosphate phosphohydrolase, EC 3.1.3.15
   H2O + L-histidinol-phosphate → L-Histidinol + Phosphate  (c0sr)
   Genes: fig|6666666.1104745.peg.2588 or fig|6666666.1104745.peg.127

11. L-Histidinol:NAD+ oxidoreductase, EC 1.1.1.23
   NAD + L-Histidinol ⇌ L-Histidinal + NADH + H+  (c0sr)
   Genes: fig|6666666.1104745.peg.2517 or fig|6666666.1104745.peg.2517

12. L-Histidinal:NAD+ oxidoreductase, EC 1.1.1.23
   H2O + NAD + L-Histidinal → L-Histidine + NADH + 2 H+  (c0sr)
   Genes: fig|6666666.1104745.peg.2517 or fig|6666666.1104745.peg.2517

13. N-Formyl-L-aspartate amidohydrolase, EC 3.5.1.15, 3.5.1.8
   N-Formyl-L-aspartate + H2O ⇌ L-Aspartate + Formate  (c0sr)
   Genes: fig|6666666.1104745.peg.2776 or fig|6666666.1104745.peg.2492 or fig|6666666.1104745.peg.328

14. 5-Amino-2-oxopentanoate:2-oxoglutarate aminotransferase, EC 2.6.1.9
   L-histidinol-phosphate + 2-Oxoglutarate ⇌ imidazole acetol-phosphate + L-Glutamate  (c0bf)
   Genes: (fig|6666666.1032887.peg.1910 or fig|6666666.1032887.peg.3598) and unknown gene

15. N-Formimino-L-glutamate formiminohydrolase, EC 3.5.3.8
   L-Glutamate + Formamide → H2O + N-Formimino-L-glutamate  (c0bf)
   Genes: fig|6666666.1032887.peg.2771

16. 5-Formiminotetrahydrofolate:L-glutamate N-formiminotransferase, EC 2.1.2.5
   L-Glutamate + 5-Formiminotetrahydrofolate ⇌ Tetrahydrofolate + N-Formimino-L-glutamate  (c0bf)
   Genes: fig|6666666.1032887.peg.3832

17. 1 5 phospho D ribosyl ATP diphosphate phospho alpha D ribosyl transferase, EC 2.4.2.17
   ATP + PRPP → Phosphoribosyl-ATP + PPi + H+  (c0bf)
   Genes: unknown gene and (fig|6666666.1032887.peg.2285)

18. Phosphoribosyl-ATP pyrophosphohydrolase, EC 3.6.1.31
   H2O + Phosphoribosyl-ATP → PPi + 2 H+ + Phosphoribosyl-AMP  (c0bf)
   Genes: (fig|6666666.1032887.peg.2289) and (fig|6666666.1032887.peg.2289)

19. 1-(5-phospho-D-ribosyl)-AMP 1,6-hydrolase, EC 3.5.4.19
   Phosphoribosyl-AMP + H2O ⇌ phosphoribosylformiminoaicar-phosphate  (c0bf)
   Genes: (fig|6666666.1032887.peg.2289) and (fig|6666666.1032887.peg.2289)

20. N 5 Phospho D ribosylformimino 5 amino 1 5 phospho D ribosyl 4 imidazolecarboxamide ketol isomerase, EC 5.3.1.16
   H+ + phosphoribosylformiminoaicar-phosphate ⇌ phosphoribulosylformimino-AICAR-phosphate  (c0bf)
   Genes: fig|6666666.1032887.peg.3073

21. Imidazole-glycerol-3-phosphate synthase, EC 2.4.2.-, 4.1.3.-, 4.3.2.10
   L-Glutamine + phosphoribulosylformimino-AICAR-phosphate → D-erythro-imidazol-glycerol-phosphate + AICAR + L-Glutamate + 2 H+  (c0bf)
   Genes: (fig|6666666.1032887.peg.918) and unknown gene

22. D-erythro-1-(Imidazol-4-yl)glycerol 3-phosphate hydro-lyase, EC 4.2.1.19
   D-erythro-imidazol-glycerol-phosphate → H2O + imidazole acetol-phosphate  (c0bf)
   Genes: fig|6666666.1032887.peg.2288 or fig|6666666.1032887.peg.730

23. L-Histidinol-phosphate phosphohydrolase, EC 3.1.3.15
   H2O + L-histidinol-phosphate → L-Histidinol + Phosphate  (c0bf)
   Genes: fig|6666666.1032887.peg.2665 or fig|6666666.1032887.peg.586

24. L-Histidinol:NAD+ oxidoreductase, EC 1.1.1.23
   NAD + L-Histidinol ⇌ L-Histidinal + NADH + H+  (c0bf)
   Genes: fig|6666666.1032887.peg.2287 or fig|6666666.1032887.peg.2287

25. L-Histidinal:NAD+ oxidoreductase, EC 1.1.1.23
   H2O + NAD + L-Histidinal → L-Histidine + NADH + 2 H+  (c0bf)
   Genes: fig|6666666.1032887.peg.2287 or fig|6666666.1032887.peg.2287

26. 4-imidazolone-5-propanoate amidohydrolase, EC 3.5.2.7
   4-Imidazolone-5-propanoate + H2O + H+ → N-Formimino-L-glutamate  (c0bf)
   Genes: fig|6666666.1032887.peg.1537

27. N-Formyl-L-aspartate amidohydrolase, EC 3.5.1.15, 3.5.1.8
   N-Formyl-L-aspartate + H2O ⇌ L-Aspartate + Formate  (c0bf)
   Genes: fig|6666666.1032887.peg.434

28. Imidazole acetaldehyde:NAD+ oxidoreductase, EC 1.2.1.3
   Imidazole acetaldehyde + H2O + NAD → 4-Imidazoleacetate + NADH + 2 H+  (c0bf)
   Genes: fig|6666666.1032887.peg.4136

Subsystem: Histidine metabolism